EMBL GEMs Clostridium chauvoei JF4335: Glycine and Serine Metabolism
Organism: Clostridium chauvoei JF4335
6 reactions and 9 genes.
The model file names no subsystems; reactions are grouped by the subsystem or pathway that their identifiers have in BiGG, VMH, KEGG or MetaCyc, so a group may be only a fragment of its pathway.

reaction | equation | compartment | EC | gene rule | PMID
Phosphoglycerate dehydrogenase | 3-Phospho-D-glycerate + Nicotinamide adenine dinucleotide -> 3-Phosphohydroxypyruvate + H+ + Nicotinamide adenine dinucleotide - reduced | cytosol | 1.1.1.95 | BTM20_RS12955 [WP_021876799_1] | -
Phosphoserine transaminase | 3-Phosphohydroxypyruvate + L-Glutamate -> 2-Oxoglutarate + O-Phospho-L-serine | cytosol | 2.6.1.52 | BTM20_RS12960 [WP_079481715_1] | -
Phosphoserine phosphatase (L-serine) | H2O + O-Phospho-L-serine -> Phosphate + L-Serine | cytosol | 3.1.3.3 | BTM20_RS04875 [WP_021875182_1] or BTM20_RS09710 [WP_021876143_1] or BTM20_RS07570 [WP_079481365_1] | -
Glycine hydroxymethyltransferase, reversible | L-Serine + 5,6,7,8-Tetrahydrofolate <-> Glycine + H2O + 5,10-Methylenetetrahydrofolate | cytosol | 2.1.2.1 | BTM20_RS08775 [WP_079481442_1] | -
L-serine deaminase | L-Serine -> Ammonium + Pyruvate | cytosol | 4.3.1.19 | ilvA [WP_079481363_1] or (sdaAA [WP_021876494_1] and sdaAB [WP_021876495_1]) | -
Sarcosine oxidase | H2O + O2 + Sarcosine -> Formaldehyde + Glycine + Hydrogen peroxide | cytosol | 1.5.3.1 | - | -

Genes: BTM20_RS08775, BTM20_RS12955, BTM20_RS12960, BTM20_RS04875, BTM20_RS09710, BTM20_RS07570, ilvA, sdaAA, sdaAB